Polyketide sugar unit biosynthesis in Leptospira interrogans serogroup Icterohaemorrhagiae serovar Lai (strain 56601)
Subsystem of Path2Models BMID000000141832, a genome-scale metabolic model of Leptospira interrogans serogroup Icterohaemorrhagiae serovar Lai (strain 56601). It holds 4 reactions and 15 genes.
The model assigns no subsystems; reactions are grouped by the KEGG pathway of their KEGG reaction, so a group may be only a fragment of its pathway. Arrows are two-way because the pipeline did not curate directions.

1. dTDP-6-deoxy-L-talose:NADP+ 4-oxidoreductase, EC 1.1.1.133, 1.1.1.134
   H(+) + dTDP-4-dehydro-6-deoxy-L-mannose(2-) + NADPH <-> NADP(+) + dTDP-6-deoxy-beta-L-mannose  (intracellular)
   Genes: LA_1660 or MetaCyc_GJBB_1338_MONOMER

2. dTDP-4-dehydro-6-deoxy-D-glucose 3,5-epimerase, EC 5.1.3.13
   dTDP-4-dehydro-6-deoxy-L-mannose(2-) <-> dTDP-4-dehydro-6-deoxy-alpha-D-glucose  (intracellular)
   Genes: LA_1633 or LA_1659 or MetaCyc_GJBB_1337_MONOMER or MetaCyc_GJBB_3376_MONOMER

3. dTDPglucose 4,6-hydro-lyase, EC 4.2.1.46
   H2O + dTDP-4-dehydro-6-deoxy-alpha-D-glucose <-> dTDP-alpha-D-glucose  (intracellular)
   Genes: LA_0051 or LA_1606 or LA_1661 or MetaCyc_GJBB_200_MONOMER or MetaCyc_GJBB_1339_MONOMER

4. dTTP:alpha-D-glucose-1-phosphate thymidylyltransferase, EC 2.7.7.24, 2.7.7.33
   H(+) + diphosphate(3-) + dTDP-alpha-D-glucose <-> H(+) + dTTP(3-) + alpha-D-glucose 1-phosphate(2-)  (intracellular)
   Genes: LA_1662 or LA_3802 or MetaCyc_GJBB_1340_MONOMER or MetaCyc_GJBB_3019_MONOMER

Genes: LA_1660, MetaCyc_GJBB_1338_MONOMER, LA_1633, LA_1659, MetaCyc_GJBB_1337_MONOMER, MetaCyc_GJBB_3376_MONOMER, LA_0051, LA_1606, LA_1661, MetaCyc_GJBB_200_MONOMER, MetaCyc_GJBB_1339_MONOMER, LA_1662, LA_3802, MetaCyc_GJBB_1340_MONOMER, MetaCyc_GJBB_3019_MONOMER